Lysine biosynthesis in Sulfuricella denitrificans skB26
Subsystem of KBase model GCF_000297055.2, a genome-scale metabolic model of Sulfuricella denitrificans skB26. It holds 8 reactions and 5 genes.
The model file names no subsystems; reactions are grouped by the subsystem or pathway that their identifiers have in BiGG, VMH, KEGG or MetaCyc, so a group may be only a fragment of its pathway.

- L-2-Amino-6-oxopimelate => H2O + H+ + tetrahydrodipicolinate in the cytosol. rxn03012 (EC 3.5.99.-), no gene assigned.
- CoA + N-Succinyl-L-2-amino-6-oxopimelate => H2O + Succinyl-CoA + tetrahydrodipicolinate in the cytosol. Succinyl-CoA:2,3,4,5-tetrahydropyridine-2,6-dicarboxylate N-succinyltransferase (EC 2.3.1.117), encoded by SCD_RS08305.
- H2O + N-Succinyl-L-2,6-diaminopimelate <=> Succinate + LL-2,6-Diaminopimelate in the cytosol. N-Succinyl-LL-2,6-diaminoheptanedioate amidohydrolase (EC 3.5.1.18), encoded by SCD_RS07360.
- LL-2,6-Diaminopimelate <=> meso-2,6-Diaminopimelate in the cytosol. LL-2,6-Diaminoheptanedioate 2-epimerase (EC 5.1.1.7), encoded by SCD_RS01540.
- ATP + meso-2,6-Diaminopimelate + UDP-N-acetylmuramoyl-L-alanyl-D-glutamate => ADP + Phosphate + H+ + UDP-N-acetylmuramoyl-L-alanyl-D-gamma-glutamyl-meso-2-6-diaminopimelate in the cytosol. UDP-N-acetylmuramoyl-L-alanyl-D-glutamate:(L)-meso-2,6-diaminoheptanedioate gamma-ligase (ADP-forming) (EC 6.3.2.13), encoded by SCD_RS12310.
- ATP + Ala-Ala + UDP-N-acetylmuramoyl-L-alanyl-D-gamma-glutamyl-meso-2-6-diaminopimelate => ADP + Phosphate + H+ + UDP-N-acetylmuramoyl-L-alanyl-D-glutamyl-6-carboxy-L-lysyl-D-alanyl- D-alanine in the cytosol. UDP-N-acetylmuramoyl-L-alanyl-D-glutamyl-meso-2,6-diaminoheptanedioate:D-alanyl-D-alanine ligase(ADP-forming) (EC 6.3.2.10, 6.3.2.15), no gene assigned.
- H+ + meso-2,6-Diaminopimelate => CO2 + L-Lysine in the cytosol. meso-2,6-diaminoheptanedioate carboxy-lyase (L-lysine-forming) (EC 4.1.1.20), encoded by SCD_RS00855.
- NADPH + H+ + Dihydrodipicolinate => NADP + tetrahydrodipicolinate in the cytosol. 2,3,4,5-Tetrahydrodipicolinate:NADP+ oxidoreductase (EC 1.3.1.26), no gene assigned.